16bestgem Phytophthora infestans: cardiolipin biosynthesis I
Organism: Phytophthora infestans
3 reactions and 10 genes.

- a CDP-diacylglycerol + sn-glycerol 3-phosphate -> CMP + a phosphatidylglycerophosphate + H+ in the cytosol. 3-phosphatidyl-1'-glycerol-3'-phosphate synthase, encoded by PITG_14966T0.
- a phosphatidylglycerophosphate + H2O -> a phosphatidylglycerol + phosphate in the cytosol. phosphatidylglycerophosphatase, encoded by (PITG_03404T0) or (PITG_11999T0) or (PITG_12820T0) or (PITG_11016T0) or (PITG_03852T0) or (PITG_01576T0).
- 2 a phosphatidylglycerol -> a cardiolipin + glycerol in the cytosol. cardiolipin synthase, encoded by (PITG_12463T0 and PITG_17259T0) or (PITG_17041T0) or (PITG_12463T0) or (PITG_17259T0).